154 (SBRG/bigg_models): genome-scale metabolic model of an organism or community that the file does not name
File 154.xml in the GitHub repository SBRG/bigg_models.

The model has 2706 reactions, 2310 metabolites and 1285 genes. Metabolites by compartment: cytosol 1068, extracellular 769, periplasm 473.

Subsystems (reactions, genes):
- Exchange and demand reactions: 343, 0
- Transport, Inner Membrane: 321, 235
- Transport, Outer Membrane Porin: 271, 7
- Glycerophospholipid Metabolism: 246, 24
- Cofactor and Prosthetic Group Biosynthesis: 225, 179
- Alternate Carbon Metabolism: 176, 150
- Nucleotide Salvage Pathway: 141, 78
- Cell Envelope Biosynthesis: 132, 49
- Inorganic Ion Transport and Metabolism: 116, 71
- Lipopolysaccharide Biosynthesis / Recycling: 56, 43
- Exchange: 53, 5
- Membrane Lipid Metabolism: 52, 14
- Oxidative Phosphorylation: 49, 83
- Transport, Outer Membrane: 46, 24
- Arginine and Proline Metabolism: 41, 40
- Murein Recycling: 38, 29
- Unassigned: 28, 34
- Transport: 27, 15
- Purine and Pyrimidine Biosynthesis: 26, 22
- Tyrosine, Tryptophan, and Phenylalanine Metabolism: 23, 24
- tRNA Charging: 22, 23
- Glycolysis/Gluconeogenesis: 22, 32
- Threonine and Lysine Metabolism: 19, 19
- Transport Outer Membrane Porin: 19, 5
- Valine, Leucine, and Isoleucine Metabolism: 16, 15
- Murein Biosynthesis: 15, 10
- Reactions with no subsystem: 14, 12
- Citric Acid Cycle: 14, 21
- Cysteine Metabolism: 14, 25
- Methionine Metabolism: 14, 13
- Glycine and Serine Metabolism: 14, 14
- Pentose Phosphate Pathway: 12, 12
- Inner Membrane: 12, 1
- Pyruvate Metabolism: 10, 22
- Alanine and Aspartate Metabolism: 10, 13
- Nitrogen Metabolism: 10, 15
- Histidine Metabolism: 10, 9
- Methylglyoxal Metabolism: 9, 8
- Folate Metabolism: 9, 10
- Anaplerotic Reactions: 8, 10
- Glutamate Metabolism: 5, 8
- Transport Inner Membrane: 5, 2
- Glyoxylate Metabolism: 4, 4
- Pentose and Glucuronate Interconversions: 4, 3
- Lysine Metabolism: 3, 3
- penicillin breakdown: 2, 4
- Alternate Carbon source: 2, 5
- Lipopolysaccharide Biosynthesis Recycling: 2, 6
- Transport Outer Membrane: 1, 5
- Histidine metabolism: 1, 0
- Translation: 1, 1
- Glutamate metabolism: 1, 2
- Tryptophan metabolism: 1, 1
- Benzoate degradation: 1, 1
- purine metabolism: 1, 1
- Aromatic Acid Breakdown: 1, 4

Biomass reaction Ec_biomass_iJO1366_WT_53p95M: 0.000223 Ubiquinol-8 [cytosol] + 0.006388 Fe2+ [cytosol] + 0.031798 phosphatidylethanolamine (dihexadecanoyl, n-C16:0) [periplasm] + 0.411184 L-Valine [cytosol] + 0.154187 Glycogen [cytosol] + 0.209121 GTP [cytosol] + 7e-06 molybdopterin cytosine dinucleotide [cytosol] + 0.282306 L-Isoleucine [cytosol] + 0.012747 phosphatidylethanolamine (dioctadec-11-enoyl, n-C18:1) [periplasm] + 5.5e-05 Undecaprenyl diphosphate [cytosol] + 7e-06 molybdopterin guanine dinucleotide [cytosol] + 0.000674 Cu2+ [cytosol] + 0.005381 two linked disacharide tetrapeptide murein units (uncrosslinked, middle of chain) [periplasm] + 0.000223 Flavin adenine dinucleotide oxidized [cytosol] + 0.000223 Siroheme [cytosol] + 0.000223 Pyridoxal 5'-phosphate [cytosol] + 0.214798 L-Proline [cytosol] + 0.000223 Menaquinol 8 [cytosol] + 0.000673 three disacharide linked murein units (tetrapeptide crosslinked tetrapeptide (A2pm->D-ala) & tetrapeptide corsslinked tetrapeptide (A2pm->D-ala)) (middle of chain) [periplasm] + 0.024805 dTTP [cytosol] + 2.5e-05 [2Fe-2S] iron-sulfur cluster [cytosol] + 0.004439 Phosphatidylglycerol (dihexadec-9-enoyl, n-C16:1) [cytosol] + 0.012379 Ammonium [cytosol] + 0.234232 L-Aspartate [cytosol] + 48.7529 H2O [cytosol] + 0.255712 L-Glutamine [cytosol] + 0.008253 magnesium [cytosol] + 0.000223 5-Methyltetrahydrofolate [cytosol] + 0.129799 CTP [cytosol] + 3e-06 lipoate (protein bound) [cytosol] + 0.007428 Fe3+ [cytosol] + 0.000223 5,6,7,8-Tetrahydrofolate [cytosol] + 0.000223 10-Formyltetrahydrofolate [cytosol] + 0.246506 L-Threonine [cytosol] + 0.001961 Phosphatidylglycerol (dioctadec-11-enoyl, n-C18:1) [periplasm] + 0.006744 Spermidine [cytosol] + 0.002288 Phosphatidylglycerol (dioctadec-11-enoyl, n-C18:1) [cytosol] + 0.234232 L-Asparagine [cytosol] + 0.055234 L-Tryptophan [cytosol] + 0.000335 Nicotinamide adenine dinucleotide phosphate - reduced [cytosol] + 0.000112 Nicotinamide adenine dinucleotide phosphate [cytosol] + 0.000223 S-Adenosyl-L-methionine [cytosol] + 0.437778 L-Leucine [cytosol] + 4.5e-05 Nicotinamide adenine dinucleotide - reduced [cytosol] + 0.004126 Sulfate [cytosol] + 0.092056 L-Histidine [cytosol] + 0.000658 Mn2+ [cytosol] + 0.000223 2-Demethylmenaquinol 8 [cytosol] + 2e-06 Biotin [cytosol] + 0.140101 UTP [cytosol] + 0.024732 phosphatidylethanolamine (dihexadec-9enoyl, n-C16:1) [periplasm] + 0.000168 Coenzyme A [cytosol] + 0.000248 [4Fe-4S] iron-sulfur cluster [cytosol] + 0.009618 phosphatidylethanolamine (dihexadec-9enoyl, n-C16:1) [cytosol] + 9.8e-05 Succinyl-CoA [cytosol] + 0.595297 Glycine [cytosol] + 0.004952 Chloride [cytosol] + 0.004957 phosphatidylethanolamine (dioctadec-11-enoyl, n-C18:1) [cytosol] + 0.000223 Thiamine diphosphate [cytosol] + 0.03327 Putrescine [cytosol] + 0.00118 cardiolipin (tetraoctadec-11-enoyl, n-C18:1) [periplasm] + 0.000223 Reduced glutathione [cytosol] + 0.28742 L-Arginine [cytosol] + 0.333448 L-Lysine [cytosol] + 0.001345 two linked disacharide tripeptide murein units (uncrosslinked, middle of chain) [periplasm] + 0.003805 Phosphatidylglycerol (dihexadec-9-enoyl, n-C16:1) [periplasm] + 0.002944 cardiolipin (tetrahexadecanoyl, n-C16:0) [periplasm] + 0.000279 Acetyl-CoA [cytosol] + 0.18569 potassium [cytosol] + 0.000223 Riboflavin [cytosol] + 0.000116 bis-molybdopterin guanine dinucleotide [cytosol] + 0.001787 Nicotinamide adenine dinucleotide [cytosol] + 0.180021 L-Phenylalanine [cytosol] + 0.005448 two disacharide linked murein units, tetrapeptide corsslinked tetrapeptide (A2pm->D-ala) (middle of chain) [periplasm] + 0.005707 Phosphatidylglycerol (dihexadecanoyl, n-C16:0) [cytosol] + 0.00229 cardiolipin (tetrahexadec-9-enoyl, n-C16:1) [periplasm] + 54.12 ATP [cytosol] + 0.024805 dATP [cytosol] + 0.000223 5,10-Methylenetetrahydrofolate [cytosol] + 0.000307 nickel [cytosol] + 0.000324 Zinc [cytosol] + 0.000605 two disacharide linked murein units, tripeptide crosslinked tetrapeptide (A2pm->D-ala) (middle of chain) [periplasm] + 0.133993 L-Tyrosine [cytosol] + 0.000223 chorismate [cytosol] + 0.004892 Phosphatidylglycerol (dihexadecanoyl, n-C16:0) [periplasm] + 0.012366 phosphatidylethanolamine (dihexadecanoyl, n-C16:0) [cytosol] + 0.255712 L-Glutamate [cytosol] + 3.1e-05 Malonyl-CoA [cytosol] + 0.008151 core oligosaccharide lipid A [extracellular] + 0.088988 L-Cysteine [cytosol] + 0.149336 L-Methionine [cytosol] + 0.025612 dCTP [cytosol] + 0.499149 L-Alanine [cytosol] + 2.4e-05 Co2+ [cytosol] + 0.000223 Enterochelin [cytosol] + 0.209684 L-Serine [cytosol] + 7e-06 Molybdate [cytosol] + 0.000223 Adenosylcobalamin [cytosol] + 0.025612 dGTP [cytosol] + 0.000223 Heme O [cytosol] + 0.000223 Protoheme [cytosol] + 0.004952 Calcium [cytosol] => 53.95 ADP [cytosol] + 53.95 H+ [cytosol] + 0.749831 Diphosphate [cytosol] + 53.9459 Phosphate [cytosol]

Biomass reaction Ec_biomass_iJO1366_core_53p95M: 0.000223 Siroheme [cytosol] + 0.006715 Fe2+ [cytosol] + 0.195193 potassium [cytosol] + 0.000223 10-Formyltetrahydrofolate [cytosol] + 0.000223 S-Adenosyl-L-methionine [cytosol] + 0.290529 L-Isoleucine [cytosol] + 0.221055 L-Proline [cytosol] + 5.5e-05 Undecaprenyl diphosphate [cytosol] + 0.000709 Cu2+ [cytosol] + 0.137896 L-Tyrosine [cytosol] + 0.000223 Riboflavin [cytosol] + 0.000223 Pyridoxal 5'-phosphate [cytosol] + 0.09158 L-Cysteine [cytosol] + 0.026166 dTTP [cytosol] + 0.000223 2-Octaprenyl-6-hydroxyphenol [cytosol] + 0.013013 Ammonium [cytosol] + 0.241055 L-Aspartate [cytosol] + 0.153686 L-Methionine [cytosol] + 0.26316 L-Glutamine [cytosol] + 0.008675 magnesium [cytosol] + 0.00026 [4Fe-4S] iron-sulfur cluster [cytosol] + 0.423162 L-Valine [cytosol] + 0.007808 Fe3+ [cytosol] + 0.000223 5,6,7,8-Tetrahydrofolate [cytosol] + 0.054154 phosphatidylethanolamine (dihexadec-9enoyl, n-C16:1) [cytosol] + 0.253687 L-Threonine [cytosol] + 2.5e-05 Co2+ [cytosol] + 2.6e-05 [2Fe-2S] iron-sulfur cluster [cytosol] + 0.241055 L-Asparagine [cytosol] + 0.056843 L-Tryptophan [cytosol] + 0.000447 Nicotinamide adenine dinucleotide phosphate [cytosol] + 0.215096 GTP [cytosol] + 0.450531 L-Leucine [cytosol] + 0.215792 L-Serine [cytosol] + 0.004338 Sulfate [cytosol] + 0.094738 L-Histidine [cytosol] + 0.000691 Mn2+ [cytosol] + 2e-06 Biotin [cytosol] + 0.144104 UTP [cytosol] + 0.02106 phosphatidylethanolamine (dihexadec-9enoyl, n-C16:1) [periplasm] + 7e-06 Molybdate [cytosol] + 0.133508 CTP [cytosol] + 0.612638 Glycine [cytosol] + 0.005205 Chloride [cytosol] + 0.005205 Calcium [cytosol] + 0.000223 Thiamine diphosphate [cytosol] + 0.000223 5,10-Methylenetetrahydrofolate [cytosol] + 0.343161 L-Lysine [cytosol] + 0.295792 L-Arginine [cytosol] + 0.000223 Flavin adenine dinucleotide oxidized [cytosol] + 0.000122 bis-molybdopterin guanine dinucleotide [cytosol] + 0.001831 Nicotinamide adenine dinucleotide [cytosol] + 0.185265 L-Phenylalanine [cytosol] + 0.027017 dGTP [cytosol] + 54.1248 ATP [cytosol] + 0.026166 dATP [cytosol] + 0.000323 nickel [cytosol] + 0.000341 Zinc [cytosol] + 0.513689 L-Alanine [cytosol] + 0.045946 phosphatidylethanolamine (dihexadecanoyl, n-C16:0) [periplasm] + 0.017868 phosphatidylethanolamine (dihexadecanoyl, n-C16:0) [cytosol] + 0.26316 L-Glutamate [cytosol] + 0.000576 Coenzyme A [cytosol] + 48.6015 H2O [cytosol] + 0.027017 dCTP [cytosol] + 0.013894 two disacharide linked murein units, pentapeptide crosslinked tetrapeptide (A2pm->D-ala) (middle of chain) [periplasm] + 0.000223 Protoheme [cytosol] + 0.019456 KDO(2)-lipid IV(A) [extracellular] => 53.95 ADP [cytosol] + 53.95 H+ [cytosol] + 0.773903 Diphosphate [cytosol] + 53.9457 Phosphate [cytosol]